Exchange and demand reactions in Escherichia coli str. K-12 substr. MG1655
Subsystem of glycanaerobicNO3 (SBRG/MetPath), a genome-scale metabolic model of Escherichia coli str. K-12 substr. MG1655. It holds 323 reactions.

Boundary reactions, extracellular space, leaves the system: (R)-Propane-1,2-diol; (S)-Propane-1,2-diol; 1,4-alpha-D-glucan; 1,5-Diaminopentane; 2',3'-Cyclic AMP; 2',3'-Cyclic CMP; 2',3'-Cyclic GMP; 2',3'-Cyclic UMP; 2,3-diaminopropionate; Meso-2,6-Diaminoheptanedioate; 2-Dehydro-3-deoxy-D-gluconate; 3,4-Dihydroxyphenylacetaldehyde; 3'-AMP; 3'-cmp; 3'-GMP; 3-hydroxycinnamic acid; 3-Hydroxypropanoate; 3-(3-hydroxy-phenyl)propionate; 3'-UMP; 4-Aminobutanoate; 4-Hydroxyphenylacetaldehyde; 5-Dehydro-D-gluconate; 5-Methylthio-D-ribose; L-alanine-D-glutamate; L-alanine-D-glutamate-meso-2,6-diaminoheptanedioate; L-alanine-D-glutamate-meso-2,6-diaminoheptanedioate-D-alanine; L-alanine-L-glutamate; Acetate; Acetoacetate; Acetaldehyde; N-Acetyl-D-galactosamine; N-Acetyl-D-galactosamine 1-phosphate; N-Acetyl-D-glucosamine; N-Acetyl-D-glucosamine 1-phosphate; N-Acetyl-D-mannosamine; N-Acetylmuramate; N-Acetylneuraminate; 4-Amino-4-deoxy-L-arabinose modified core oligosaccharide lipid A; O-Acetyl-L-serine; Adenine; Adenosine; Adenosylcobalamin; Silver; Agmatine; 2-Oxoglutarate; Beta-Alanine; D-Alanine; L-Alanine; D-Alanyl-D-alanine; D-Allose; Allantoin; AMP; N-Acetyl-D-glucosamine(anhydrous)N-Acetylmuramic acid; L-Arabinose; Arbutin; Aerobactin minus Fe3; Aerobactin; L-Arginine; L-Ascorbate; L-Asparagine; Arsenite; L-Aspartate; Biotin; Butyrate (n-C4:0); Butanesulfonate; Cobinamide; Cadmium; Cys-Gly; Choline; N,N'-diacetylchitobiose; Citrate; Chloramphenicol; CMP; Core oligosaccharide lipid A; Core oligosaccharide lipid A diphosphate; Coprogen; Coprogen unloaded (no Fe(III)); L-Carnitine; D-Carnitine; Cytosine; Cu+; Hydrogen cyanide; Cyanate; D-Cysteine; L-Cysteine; Cytidine; Deoxyadenosine; DAMP; Decanoate (n-C10:0); DCMP; Deoxycytidine; Dodecanoate (n-C12:0); DGMP; Deoxyguanosine; Dihydroxyacetone; DIMP; Deoxyinosine; Dimethyl sulfide; Dimethyl sulfoxide; Dopamine; Doxorubicin; DTMP; DUMP; Deoxyuridine; (enterobacterial common antigen)x4 core oligosaccharide lipid A; Phosphoethanolamine KDO(2)-lipid (A); Enterochelin; Ethanolamine; Ethanesulfonate; Ethanol; D-Fructose 6-phosphate; Formaldehyde; Fe(III)dicitrate; Ferric 2,3-dihydroxybenzoylserine; Fe(III)hydroxamate; Fe(III)hydoxamate, unloaded; Ferrichrome; Ferrichrome minus Fe(III); Fe-enterobactin; Ferroxamine; Ferroxamine minus Fe(3); Formate; D-Fructose; Fructoselysine; D-Fructuronate; L-Fucose; Fumarate; Fusidic acid; D-Glucose 1-phosphate; Sn-Glycero-3-phosphocholine; Sn-Glycero-3-phosphoethanolamine; Glycerophosphoglycerol; Sn-Glycero-3-phospho-1-inositol; Glycerophosphoserine; D-Glucose 6-phosphate; D-Galactose; Beta D-Galactose; Alpha-D-Galactose 1-phosphate; D-Galactarate; D-Galactonate; L-Galactonate; Galactitol; D-Galacturonate; D-Glucosamine; D-Glucosamine 6-phosphate; Gamma-butyrobetaine; GDP; D-Gluconate; D-Glucarate; D-Glucuronate.
Boundary reactions, extracellular space, leaves the system: D-Glucuronate 1-phosphate; L-Glutamine; L-Glutamate; Glycine; D-Glyceraldehyde; Glycine betaine; (R)-Glycerate; Glycerol 2-phosphate; Glycerol 3-phosphate; Glycolate; GMP; Guanosine; Oxidized glutathione; Reduced glutathione; GTP; Guanine; H2; Hydrogen peroxide; Hydrogen sulfide; Hepta-acylated core oligosaccharide lipid A (E. coli); Hepta-acylated KDO(2)-lipid (A); Hexadecanoate (n-C16:0); Hexadecenoate (n-C16:1); Hg2+; L-Histidine; L-Homoserine; Hexanoate (n-C6:0); Hypoxanthine; L-Idonate; L-Isoleucine; IMP; Indole; Myo-Inositol; Inosine; Isethionic acid; KDO(2)-lipid IV(A); D-Lactate; L-Lactate; Lactose; L-Leucine; KDO(2)-lipid (A); Cold adapted KDO(2)-lipid (A); Lipoate; L-Lysine; L-Lyxose; D-Malate; L-Malate; Maltose; Maltohexaose; Maltopentaose; Maltotriose; Maltotetraose; D-Mannose; D-Mannose 6-phosphate; 2(alpha-D-Mannosyl)-D-glycerate; Melibiose; Methanol; D-Methionine; L-Methionine; L-methionine-R-sulfoxide; L-Methionine Sulfoxide; Minocycline; Myo-Inositol hexakisphosphate; S-Methyl-L-methionine; D-Mannitol; Methanesulfonate; Nitrous oxide; Nicotinate; NMN; Nitric oxide; Nitrite; Novobiocin; (O16 antigen)x4 core oligosaccharide lipid A; O2; Superoxide anion; Octadecanoate (n-C18:0); Octadecenoate (n-C18:1); Octanoate (n-C8:0); Ornithine; Orotate; Phenylacetaldehyde; Phenethylamine; L-Phenylalanine; Protoheme; (R)-Pantothenate; Propionate (n-C3:0); Propanal; Phenylpropanoate; Phosphonate; L-Proline; L-Prolinylglycine; Psicoselysine; O-Phospho-L-serine; Putrescine; Pyridoxamine; Pyridoxal; Pyridoxine; Pyruvate; Quinate; Alpha-D-Ribose 5-phosphate; Rifampin; D-Ribose; L-Rhamnose; D-Sorbitol; D-Serine; L-Serine; Shikimate; Sulfur dioxide; Sulfite; Spermidine; Succinate; Sucrose; Sulfoacetate; D-tartrate; L-tartrate; Taurine; Thiocyanate; Thiamin; L-Threonine; L-Threonine O-3-phosphate; Thymine; Thymidine; Trimethylamine; Trimethylamine N-oxide; Trehalose; L-Tryptophan; Thiosulfate; Tetradecanoate (n-C14:0); Tetradecenoate (n-C14:1); Tetracycline; Tyramine; L-Tyrosine; Phosphotyrosine; UDP-N-acetyl-D-glucosamine; UDP-N-acetyl-D-galactosamine; UDPglucose; UDPgalactose; UDP-D-glucuronate; UMP; Uracil; Urea; Uridine; L-Valine; Xanthine; Xanthosine 5'-phosphate; Xanthosine; D-Xylose; L-Xylulose.
Boundary reactions, extracellular space, both ways: Calcium; Cob(I)alamin; Chloride; CO2; Co2+; Cu2+; Fe2+; Fe3+; Glycerol; H+; H2O; Potassium; Magnesium; Mn2+; Molybdate; Sodium; Ammonium; Nickel; Nitrate; Phosphate; Selenate; Selenite; Sulfate; Tungstate; Zinc.